Betaproteobacteria_bacterium (AuReMe/HoloInteract): NAD biosynthesis from 2-amino-3-carboxymuconate semialdehyde
Organism: Betaproteobacteria bacterium
3 reactions and 2 genes.

- β-nicotinate D-ribonucleotide + ATP + H+ => nicotinate adenine dinucleotide + diphosphate in the cytosol. nicotinate-nucleotide adenylyltransferase, encoded by IPN24_06845.
- ATP + nicotinate adenine dinucleotide + L-glutamine + H2O => H+ + L-glutamate + AMP + diphosphate + NAD+ in the cytosol. NAD+ synthase, encoded by IPN24_14515.
- 2-amino-3-carboxymuconate-6-semialdehyde => quinolinate + H2O + H+ in the cytosol. rxn02989, no gene assigned.

Genes: IPN24_14515, IPN24_06845